One subsystem of KBase model GCF_001281115.1, a genome-scale metabolic model of Arthrobacter sp. 'calajunan': 6 reactions and 5 genes.
The model file names no subsystems; reactions are grouped by the subsystem or pathway that their identifiers have in BiGG, VMH, KEGG or MetaCyc, so a group may be only a fragment of its pathway.

reaction | equation | compartment | EC | gene rule | PMID
maltose glucohydrolase | H2O + Maltose => 2 D-Glucose | cytosol | 3.2.1.20 | AFL94_RS06400 and AFL94_RS06205 | -
alpha,alpha-Trehalose:orthophosphate beta-D-glucosyltransferase | Phosphate + TRHL <=> D-Glucose + beta-D-Glucose 1-phosphate | cytosol | 2.4.1.64 | AFL94_RS00220 | -
Maltose:phosphate 1-beta-D-glucosyltransferase | Phosphate + Maltose <=> D-Glucose + beta-D-Glucose 1-phosphate | cytosol | 2.4.1.8 | AFL94_RS00220 | -
cellobiose glucohydrolase | H2O + CELB => 2 beta-D-Glucose | cytosol | 3.2.1.21 | AFL94_RS02245 | -
Trehalose-6-phosphate phosphohydrolase | H2O + Trehalose 6-phosphate => Phosphate + TRHL | cytosol | 3.1.3.12 | AFL94_RS02515 | -
cellobiose glucohydrolase | H2O + CELB => 2 D-Glucose | cytosol | 3.2.1.21, 3.2.1.74 | AFL94_RS02245 | -

Genes: AFL94_RS06400, AFL94_RS06205, AFL94_RS00220, AFL94_RS02245, AFL94_RS02515

Subsystem: Starch and sucrose metabolism